Lactobacillus crispatus strain UMNLC6 (Tjmoutinho/Lactobacillus): Galactose metabolism
Organism: Lactobacillus crispatus
13 reactions and 11 genes.
The model file names no subsystems; reactions are grouped by the subsystem or pathway that their identifiers have in BiGG, VMH, KEGG or MetaCyc, so a group may be only a fragment of its pathway.

1. UTP:D-Tagatose 6-phosphate 1-phosphotransferase, EC 2.7.1.11
   UTP + D-Tagatose 6-phosphate <=> UDP + H+ + D-Tagatose 1,6-biphosphate  (cytosol)
   Genes: 47770__SBML_DOTGSBML_DOT__peg_._159 or 47770__SBML_DOTGSBML_DOT__peg_._160

2. CTP:D-Tagatose 6-phosphate 1-phosphotransferase, EC 2.7.1.11
   CTP + D-Tagatose 6-phosphate <=> H+ + CDP + D-Tagatose 1,6-biphosphate  (cytosol)
   Genes: 47770__SBML_DOTGSBML_DOT__peg_._159 or 47770__SBML_DOTGSBML_DOT__peg_._160

3. ATP:D-tagatose-6-phosphate 1-phosphotransferase, EC 2.7.1.11, 2.7.1.144, 2.7.1.56
   ATP + D-Tagatose 6-phosphate <=> ADP + H+ + D-Tagatose 1,6-biphosphate  (cytosol)
   Genes: 47770__SBML_DOTGSBML_DOT__peg_._257 or 47770__SBML_DOTGSBML_DOT__peg_._1217 or (47770__SBML_DOTGSBML_DOT__peg_._159 or 47770__SBML_DOTGSBML_DOT__peg_._160) or 47770__SBML_DOTGSBML_DOT__peg_._1086

4. ITP:D-Tagatose 6-phosphate 1-phosphotransferase, EC 2.7.1.11
   ITP + D-Tagatose 6-phosphate <=> H+ + IDP + D-Tagatose 1,6-biphosphate  (cytosol)
   Genes: 47770__SBML_DOTGSBML_DOT__peg_._159 or 47770__SBML_DOTGSBML_DOT__peg_._160

5. UDPglucose 4-epimerase, EC 5.1.3.2
   UDP-glucose <=> UDP-galactose  (cytosol)
   Genes: 47770__SBML_DOTGSBML_DOT__peg_._1605

6. UDP-D-galactopyranose furanomutase, EC 5.4.99.9
   UDP-galactose <=> UDP-D-galacto-1,4-furanose  (cytosol)
   Genes: 47770__SBML_DOTGSBML_DOT__peg_._963

7. UTP:alpha-D-galactose-1-phosphate uridylyltransferase, EC 2.7.7.10
   UTP + D-Galactose 1-phosphate <=> PPi + UDP-galactose  (cytosol)
   Genes: 47770__SBML_DOTGSBML_DOT__peg_._1085 or 47770__SBML_DOTGSBML_DOT__peg_._205

8. a-galactosidase (stachyose), EC 3.2.1.22
   H2O + Stachyose => Galactose + Melitose  (cytosol)
   Genes: 47770__SBML_DOTGSBML_DOT__peg_._1077

9. melibiose galactohydrolase, EC 3.2.1.22
   H2O + Melibiose <=> D-Glucose + Galactose  (cytosol)
   Genes: 47770__SBML_DOTGSBML_DOT__peg_._1077

10. ATP:D-galactose 1-phosphotransferase, EC 2.7.1.6
   ATP + Galactose <=> ADP + H+ + D-Galactose 1-phosphate  (cytosol)
   Genes: 47770__SBML_DOTGSBML_DOT__peg_._1086

11. Raffinose galactohydrolase, EC 3.2.1.22
   H2O + Melitose => Sucrose + Galactose  (cytosol)
   Genes: 47770__SBML_DOTGSBML_DOT__peg_._1077

12. sucrose glucohydrolase, EC 3.2.1.10, 3.2.1.20, 3.2.1.48
   H2O + Sucrose => D-Glucose + D-Fructose  (cytosol)
   Genes: 47770__SBML_DOTGSBML_DOT__peg_._1264

13. rxn03838, EC 3.2.1.22
   H2O + Manninotriose => Galactose + Melibiose  (cytosol)
   Genes: 47770__SBML_DOTGSBML_DOT__peg_._1077

Genes: 47770__SBML_DOTGSBML_DOT__peg_._159, 47770__SBML_DOTGSBML_DOT__peg_._160, 47770__SBML_DOTGSBML_DOT__peg_._257, 47770__SBML_DOTGSBML_DOT__peg_._1217, 47770__SBML_DOTGSBML_DOT__peg_._1086, 47770__SBML_DOTGSBML_DOT__peg_._1605, 47770__SBML_DOTGSBML_DOT__peg_._1264, 47770__SBML_DOTGSBML_DOT__peg_._963, 47770__SBML_DOTGSBML_DOT__peg_._1077, 47770__SBML_DOTGSBML_DOT__peg_._1085, 47770__SBML_DOTGSBML_DOT__peg_._205